161 (emmaatlls/git_repository_emma): Histidine metabolism
Organism: an organism or community that the file does not name
16 reactions and 19 genes.
The model file names no subsystems; reactions are grouped by the subsystem or pathway that their identifiers have in BiGG, VMH, KEGG or MetaCyc, so a group may be only a fragment of its pathway.

1. Phosphoribosylpyrophosphate synthetase (PRPPS), EC 2.7.6.1
   ATP + Alpha-D-Ribose 5-phosphate <=> AMP + H+ + 5-Phospho-alpha-D-ribose 1-diphosphate  (cytosol)
   Genes: JKJGDJ_02383 or JKJGDJ_04384
   MetaNetX MNXR103215

2. ATP phosphoribosyltransferase (ATPPRT), EC 2.4.2.17
   ATP + 5-Phospho-alpha-D-ribose 1-diphosphate => Diphosphate + 1-(5-Phosphoribosyl)-ATP  (cytosol)
   Genes: JKJGDJ_04336 or (JKJGDJ_04336 and JKJGDJ_04940)
   Rhea 18473, 18474; KEGG R01071; MetaNetX MNXR96132

3. Phosphoribosyl-ATP pyrophosphatase (PRATPP), EC 3.6.1.31
   H2O + 1-(5-Phosphoribosyl)-ATP => H+ + Diphosphate + 1-(5-Phosphoribosyl)-AMP  (cytosol)
   Genes: JKJGDJ_02051 or JKJGDJ_02052
   Rhea 22828, 22829; KEGG R04035; MetaNetX MNXR103155

4. Phosphoribosyl-AMP cyclohydrolase (PRAMPC), EC 3.5.4.19
   H2O + 1-(5-Phosphoribosyl)-AMP => 1-(5-Phosphoribosyl)-5-[(5-phosphoribosylamino)methylideneamino]imidazole-4-carboxamide  (cytosol)
   Genes: JKJGDJ_02052
   Rhea 20049, 20050; KEGG R04037; MetaNetX MNXR103154

5. 1-(5-phosphoribosyl)-5-[(5-phosphoribosylamino)methylideneamino)imidazole-4-carboxamide isomerase (PRMICI), EC 5.3.1.16
   1-(5-Phosphoribosyl)-5-[(5-phosphoribosylamino)methylideneamino]imidazole-4-carboxamide <=> 5-[(5-phospho-1-deoxyribulos-1-ylamino)methylideneamino]-1-(5-phosphoribosyl)imidazole-4-carboxamide  (cytosol)
   Genes: JKJGDJ_04344
   Rhea 15469, 15470; KEGG R04640; MetaNetX MNXR103169

6. Imidazole-glycerol-3-phosphate synthase (IG3PS), EC 2.4.2.-, 4.1.3.-
   L-Glutamine + 5-[(5-phospho-1-deoxyribulos-1-ylamino)methylideneamino]-1-(5-phosphoribosyl)imidazole-4-carboxamide => 5-Amino-1-(5-Phospho-D-ribosyl)imidazole-4-carboxamide + D-erythro-1-(Imidazol-4-yl)glycerol 3-phosphate + L-Glutamate + H+  (cytosol)
   Genes: JKJGDJ_04343 or JKJGDJ_04345 or (JKJGDJ_04343 and JKJGDJ_04345)
   Rhea 24793, 24794; KEGG R04558; MetaNetX MNXR100811

7. Imidazoleglycerol-phosphate dehydratase (IGPDH), EC 4.2.1.19
   D-erythro-1-(Imidazol-4-yl)glycerol 3-phosphate => H2O + 3-(Imidazol-4-yl)-2-oxopropyl phosphate  (cytosol)
   Genes: JKJGDJ_04342
   Rhea 11040, 11041; KEGG R03457; MetaNetX MNXR100813

8. Histidinol-phosphate transaminase (HSTPT), EC 2.6.1.9
   L-Glutamate + 3-(Imidazol-4-yl)-2-oxopropyl phosphate => 2-Oxoglutarate + L-Histidinol phosphate  (cytosol)
   Genes: JKJGDJ_04341 or JKJGDJ_04368
   Rhea 23744, 23745; KEGG R03243; MetaNetX MNXR95852

9. Histidinol-phosphatase (HISTP), EC 3.1.3.15
   H2O + L-Histidinol phosphate => L-Histidinol + Phosphate  (cytosol)
   Genes: JKJGDJ_02627
   Rhea 14465, 14466; KEGG R03013; MetaNetX MNXR100642

10. Histidinol dehydrogenase, cytosol (HDH), EC 1.1.1.23
   H2O + L-Histidinol + 2 NAD+ => 3 H+ + L-Histidine + 2 NADH  (cytosol)
   Genes: JKJGDJ_04337
   Rhea 20641, 20642; KEGG R01158; MetaNetX MNXR100587

11. Histidase r (HISDr), EC 4.3.1.3
   L-Histidine => Ammonium + Urocanate  (cytosol)
   Genes: JKJGDJ_04532
   Rhea 21232, 21233; KEGG R01168; MetaNetX MNXR100639

12. Urocanase (URCN), EC 4.2.1.49
   H2O + Urocanate => 4-Imidazolone-5-propanoate  (cytosol)
   Genes: JKJGDJ_04533
   Rhea 13101, 13102; KEGG R02914; MetaNetX MNXR105150

13. Imidazolonepropionase (IZPN), EC 3.5.2.7
   4-Imidazolone-5-propanoate + H2O => N-Formimidoyl-L-glutamate  (cytosol)
   Genes: JKJGDJ_04536
   Rhea 23660, 23661; KEGG R02288; MetaNetX MNXR100896

14. N formimino L glutamate inimohydrolase (FORGLUIH2)
   N-Formimidoyl-L-glutamate + H2O + H+ => N-Formyl-L-glutamate + Ammonium  (cytosol)
   Genes: JKJGDJ_04538

15. N Formyl L glutamate amidohydrolase (NFORGLUAH2)
   N-Formyl-L-glutamate + H2O => Formate + L-Glutamate + H+  (cytosol)
   Genes: JKJGDJ_04537

16. Histidinol dehydrogenase (HISTD), EC 1.1.1.23
   H2O + L-Histidinol + 2 NAD+ => 3 H+ + L-Histidine + 2 NADH  (cytosol)
   Genes: JKJGDJ_04337
   Rhea 20641, 20642; KEGG R01158; MetaNetX MNXR100587